57040.0 (lanl/friendlyNets): glycine biosynthesis II
Organism: Malonomonas rubra
3 reactions.
The model file names no subsystems; reactions are grouped by the subsystem or pathway that their identifiers have in BiGG, VMH, KEGG or MetaCyc, so a group may be only a fragment of its pathway.

1. RXN-8629, EC 1.8.1.4
   DIHYDROLIPOYL-GCVH + NAD -> PROTEIN-LIPOYLLYSINE + NADH + H+  (cytosol)

2. glycine:H-protein-lipoyllysine oxidoreductase (decarboxylating, acceptor-amino-methylating), EC 1.4.4.2
   Glycine + H+ + PROTEIN-LIPOYLLYSINE -> CO2 + AMINOMETHYLDIHYDROLIPOYL-GCVH  (cytosol)

3. [protein]-8-S-aminomethyldihydrolipoyllysine:tetrahydrofolate aminomethyltransferase (ammonia-forming), EC 2.1.2.10
   AMINOMETHYLDIHYDROLIPOYL-GCVH + Tetrahydrofolate -> NH3 + 5-10-Methylenetetrahydrofolate + DIHYDROLIPOYL-GCVH  (cytosol)